Path2Models BMID000000141524: Linoleic acid metabolism
Organism: Thiomonas intermedia (strain K12)
1 reaction and 2 genes.
The model assigns no subsystems; reactions are grouped by the KEGG pathway of their KEGG reaction, so a group may be only a fragment of its pathway. Arrows are two-way because the pipeline did not curate directions.

reaction | equation | compartment | EC | gene rule | PMID
Linoleoyl-CoA,hydrogen-donor:oxygen oxidoreductase | 2 H2O + gamma-linolenate + an oxidized electron acceptor ⇌ AH2 + linoleate + dioxygen | intracellular | 1.14.19.-, 1.14.19.3 | MetaCyc_GH6C_1271_MONOMER or MetaCyc_GH6C_2456_MONOMER | -